Metabolic pathways - Candidatus Caldatribacterium sp. SIUC1
KEGG pathway calu01100
Organism: Candidatus Caldatribacterium sp. SIUC1
The steps and any description are KEGG's general ones. This genome's genes are matched to them by orthology.
Only part of this genome's gene assignments is listed here.
Class: Pathway map

Reactions
- L-Methionine <=> S-Adenosyl-L-methionine. Orthophosphate + Diphosphate + S-Adenosyl-L-methionine <=> ATP + L-Methionine + H2O (R00177, EC 2.5.1.6). Catalysed by S-adenosylmethionine synthetase: metK (ACP6EK_08640).
- 2-(Formamido)-N1-(5'-phosphoribosyl)acetamidine <=> Aminoimidazole ribotide. ATP + 2-(Formamido)-N1-(5'-phosphoribosyl)acetamidine <=> ADP + Orthophosphate + Aminoimidazole ribotide (R04208, EC 6.3.3.1). Catalysed by phosphoribosylformylglycinamidine cyclo-ligase: purM (ACP6EK_01030).
- D-Xylulose <=> D-Xylulose 5-phosphate. ATP + D-Xylulose <=> ADP + D-Xylulose 5-phosphate (R01639, EC 2.7.1.17). Catalysed by xylulokinase: xylB (ACP6EK_02335).
- D-Ribose 5-phosphate + D-Glyceraldehyde 3-phosphate + L-Glutamine <=> Pyridoxal phosphate. D-Ribose 5-phosphate + D-Glyceraldehyde 3-phosphate + L-Glutamine <=> Pyridoxal phosphate + L-Glutamate + 3 H2O + Orthophosphate (R10089, EC 4.3.3.6). Catalysed by pyridoxal 5'-phosphate synthase pdxS subunit: pdxS (ACP6EK_07365).
- Guanine <=> GMP. GMP + Diphosphate <=> Guanine + 5-Phospho-alpha-D-ribose 1-diphosphate (R01229, EC 2.4.2.8). Catalysed by hypoxanthine phosphoribosyltransferase: hpt (ACP6EK_04910).
- Xanthine <=> Xanthosine 5'-phosphate. Xanthosine 5'-phosphate + Diphosphate <=> Xanthine + 5-Phospho-alpha-D-ribose 1-diphosphate (R02142, EC 2.4.2.8). Catalysed by hypoxanthine phosphoribosyltransferase: hpt.
- IMP <=> Hypoxanthine. IMP + Diphosphate <=> Hypoxanthine + 5-Phospho-alpha-D-ribose 1-diphosphate (R01132, EC 2.4.2.8). Catalysed by hypoxanthine phosphoribosyltransferase: hpt.
